# Biosynthesis of secondary metabolites - Oscillibacter hominis
KEGG pathway ohi01110
Organism: Oscillibacter hominis (Prokaryotes > Bacteria > Clostridia > Oscillibacter)
Derived from the reference map by orthology, which does not show that the pathway is active here.
Only part of this genome's gene assignments is listed here.
Class: Pathway map

Valine/isoleucine biosynthesis, pyruvate => valine / 2-oxobutanoate => isoleucine (module M00019, complete in this genome)
Step 1: Pyruvate <=> (S)-2-Acetolactate. (S)-2-Acetolactate + CO2 <=> 2 Pyruvate (R00226, EC 2.2.1.6). Catalysed by acetolactate synthase I/II/III large subunit: ilvB (H8790_11300); acetolactate synthase I/III small subunit: ilvN (H8790_11295).
Step 2: (S)-2-Acetolactate <=> 3-Hydroxy-3-methyl-2-oxobutanoic acid (R05071, EC 1.1.1.86). Catalysed by ketol-acid reductoisomerase: ilvC (H8790_11290).
Step 3: 3-Hydroxy-3-methyl-2-oxobutanoic acid <=> (R)-2,3-Dihydroxy-3-methylbutanoate. (R)-2,3-Dihydroxy-3-methylbutanoate + NADP+ <=> 3-Hydroxy-3-methyl-2-oxobutanoic acid + NADPH + H+ (R04440, EC 1.1.1.86). Catalysed by ketol-acid reductoisomerase: ilvC.
  Alternative to steps 2-3: (S)-2-Acetolactate => (R)-2,3-Dihydroxy-3-methylbutanoate. (R)-2,3-Dihydroxy-3-methylbutanoate + NADP+ <=> (S)-2-Acetolactate + NADPH + H+ (R04439, EC 1.1.1.86). Catalysed by ketol-acid reductoisomerase: ilvC.
Step 4: (R)-2,3-Dihydroxy-3-methylbutanoate <=> 3-Methyl-2-oxobutanoic acid. (R)-2,3-Dihydroxy-3-methylbutanoate <=> 3-Methyl-2-oxobutanoic acid + H2O (R04441, EC 4.2.1.9). Catalysed by dihydroxy-acid dehydratase: ilvD (H8790_11285).
Step 5: 3-Methyl-2-oxobutanoic acid <=> L-Valine. Reaction R01214.
Step 6: New starting compound: 2-Oxobutanoate <=> (S)-2-Aceto-2-hydroxybutanoate. Pyruvate + 2-Oxobutanoate <=> (S)-2-Aceto-2-hydroxybutanoate + CO2 (R08648, EC 2.2.1.6). Catalysed by acetolactate synthase I/II/III large subunit: ilvB; acetolactate synthase I/III small subunit: ilvN.
Step 7: (S)-2-Aceto-2-hydroxybutanoate <=> (R)-3-Hydroxy-3-methyl-2-oxopentanoate (R05069, EC 1.1.1.86). Catalysed by ketol-acid reductoisomerase: ilvC.
Step 8: (R)-3-Hydroxy-3-methyl-2-oxopentanoate <=> (R)-2,3-Dihydroxy-3-methylpentanoate. (R)-2,3-Dihydroxy-3-methylpentanoate + NADP+ <=> (R)-3-Hydroxy-3-methyl-2-oxopentanoate + NADPH + H+ (R05068, EC 1.1.1.86). Catalysed by ketol-acid reductoisomerase: ilvC.
Step 9: (R)-2,3-Dihydroxy-3-methylpentanoate <=> (S)-3-Methyl-2-oxopentanoic acid. (R)-2,3-Dihydroxy-3-methylpentanoate <=> (S)-3-Methyl-2-oxopentanoic acid + H2O (R05070, EC 4.2.1.9). Catalysed by dihydroxy-acid dehydratase: ilvD.
Step 10: (S)-3-Methyl-2-oxopentanoic acid <=> L-Isoleucine. Reaction R02199.

Leucine biosynthesis, 2-oxoisovalerate => 2-oxoisocaproate (module M00432, complete in this genome)
Step 1: 3-Methyl-2-oxobutanoic acid + Acetyl-CoA <=> alpha-Isopropylmalate. alpha-Isopropylmalate + CoA <=> Acetyl-CoA + 3-Methyl-2-oxobutanoic acid + H2O (R01213, EC 2.3.3.13). Catalysed by 2-isopropylmalate synthase: H8790_11310.
Step 2: alpha-Isopropylmalate <=> (2R,3S)-3-Isopropylmalate. alpha-Isopropylmalate <=> 2-Isopropylmaleate + H2O (R03968, EC 4.2.1.33). Catalysed by 3-isopropylmalate/(R)-2-methylmalate dehydratase small subunit: leuD (H8790_11320). Then: (2R,3S)-3-Isopropylmalate <=> 2-Isopropylmaleate + H2O (R04001, EC 4.2.1.33). Catalysed by 3-isopropylmalate/(R)-2-methylmalate dehydratase small subunit: leuD.
Step 3: (2R,3S)-3-Isopropylmalate => 4-Methyl-2-oxopentanoate. (2R,3S)-3-Isopropylmalate + NAD+ <=> (2S)-2-Isopropyl-3-oxosuccinate + NADH + H+ (R04426, EC 1.1.1.85). Catalysed by 3-isopropylmalate dehydrogenase: leuB (H8790_11325). Then: 4-Methyl-2-oxopentanoate + CO2 <=> (2S)-2-Isopropyl-3-oxosuccinate (R01652). Non-enzymatic.

Cysteine biosynthesis, serine => cysteine (module M00021, complete in this genome)
Step 1: L-Serine <=> O-Acetyl-L-serine. L-Serine + Acetyl-CoA <=> O-Acetyl-L-serine + CoA (R00586, EC 2.3.1.30). Catalysed by serine O-acetyltransferase: cysE (H8790_09310).
Step 2: O-Acetyl-L-serine + Hydrogen sulfide <=> L-Cysteine. O-Acetyl-L-serine + Hydrogen sulfide <=> L-Cysteine + Acetate (R00897, EC 2.5.1.47). Catalysed by cysteine synthase: cysK (H8790_04215), cysK (H8790_10505).

Shikimate pathway, phosphoenolpyruvate + erythrose-4P => chorismate (module M00022, partly present)
Step 1: Phosphoenolpyruvate + D-Erythrose 4-phosphate <=> 2-Dehydro-3-deoxy-D-arabino-heptonate 7-phosphate. Phosphoenolpyruvate + D-Erythrose 4-phosphate + H2O <=> 2-Dehydro-3-deoxy-D-arabino-heptonate 7-phosphate + Orthophosphate (R01826, EC 2.5.1.54). Catalysed by 3-deoxy-7-phosphoheptulonate synthase: aroF (H8790_12800).
Step 2: 2-Dehydro-3-deoxy-D-arabino-heptonate 7-phosphate <=> 3-Dehydroquinate. 2-Dehydro-3-deoxy-D-arabino-heptonate 7-phosphate <=> 3-Dehydroquinate + Orthophosphate (R03083, EC 4.2.3.4). Catalysed by 3-dehydroquinate synthase: aroB (H8790_12805).
Step 3: 3-Dehydroquinate <=> 3-Dehydroshikimate. 3-Dehydroquinate <=> 3-Dehydroshikimate + H2O (R03084, EC 4.2.1.10). Catalysed by 3-dehydroquinate dehydratase II: aroQ (H8790_12830).
Step 4: 3-Dehydroshikimate <=> Shikimate. Reaction R02413.
Step 5: Shikimate <=> Shikimate 3-phosphate. Reaction R02412.
Step 6: Shikimate 3-phosphate <=> 5-O-(1-Carboxyvinyl)-3-phosphoshikimate. Phosphoenolpyruvate + Shikimate 3-phosphate <=> Orthophosphate + 5-O-(1-Carboxyvinyl)-3-phosphoshikimate (R03460, EC 2.5.1.19). Catalysed by 3-phosphoshikimate 1-carboxyvinyltransferase: aroA (H8790_12810).
Step 7: 5-O-(1-Carboxyvinyl)-3-phosphoshikimate <=> Chorismate. 5-O-(1-Carboxyvinyl)-3-phosphoshikimate <=> Chorismate + Orthophosphate (R01714, EC 4.2.3.5). Catalysed by chorismate synthase: aroC (H8790_12815).

Ornithine-ammonia cycle (module M00978, partly present)
Step 1: Ammonia <=> L-Glutamine. Reaction R00253.
Step 2: L-Glutamine <=> Carbamoyl phosphate. 2 ATP + L-Glutamine + HCO3- + H2O <=> 2 ADP + Orthophosphate + L-Glutamate + Carbamoyl phosphate (R00575, EC 6.3.5.5). Catalysed by carbamoyl-phosphate synthase large subunit: carB (H8790_12610); carbamoyl-phosphate synthase small subunit: carA (H8790_12615).
Step 3: Carbamoyl phosphate <=> L-Citrulline. Carbamoyl phosphate + L-Ornithine <=> Orthophosphate + L-Citrulline (R01398, EC 2.1.3.3). Catalysed by ornithine carbamoyltransferase: argF (H8790_00030), argF (H8790_13730).
Step 4: L-Citrulline <=> N-(L-Arginino)succinate. Reaction R01954.
Step 5: N-(L-Arginino)succinate <=> L-Arginine. N-(L-Arginino)succinate <=> Fumarate + L-Arginine (R01086, EC 4.3.2.1). Catalysed by argininosuccinate lyase: argH (H8790_00025).
Step 6: L-Arginine <=> CO2 + Ammonia. Reaction R13308.

Further reactions
  Glycine <=> Ammonia. Glycine + Tetrahydrofolate + NAD+ <=> 5,10-Methylenetetrahydrofolate + Ammonia + CO2 + NADH + H+ (R01221, EC 1.4.1.27). Catalysed by glycine cleavage system P protein (glycine dehydrogenase) subunit 1: gcvPA (H8790_00635), gcvPA (H8790_02885), gcvPA (H8790_07735), gcvPA (H8790_08455), gcvPA (H8790_11170); dihydrolipoyl dehydrogenase: lpdA (H8790_00985); glycine cleavage system T protein (aminomethyltransferase): gcvT (H8790_02895); glycine cleavage system H protein: gcvH (H8790_02890).
  2-Phospho-4-(cytidine 5'-diphospho)-2-C-methyl-D-erythritol <=> 2-C-Methyl-D-erythritol 2,4-cyclodiphosphate. 2-Phospho-4-(cytidine 5'-diphospho)-2-C-methyl-D-erythritol <=> 2-C-Methyl-D-erythritol 2,4-cyclodiphosphate + CMP (R05637, EC 4.6.1.12). Catalysed by 2-C-methyl-D-erythritol 2,4-cyclodiphosphate synthase: H8790_06320.
  2-C-Methyl-D-erythritol 2,4-cyclodiphosphate <=> 1-Hydroxy-2-methyl-2-butenyl 4-diphosphate. 2-C-Methyl-D-erythritol 2,4-cyclodiphosphate + 2 Reduced ferredoxin <=> 1-Hydroxy-2-methyl-2-butenyl 4-diphosphate + H2O + 2 Oxidized ferredoxin (R08689, EC 1.17.7.1). Catalysed by (E)-4-hydroxy-3-methylbut-2-enyl-diphosphate synthase: ispG (H8790_05715).
  2-C-Methyl-D-erythritol 2,4-cyclodiphosphate <=> 1-Hydroxy-2-methyl-2-butenyl 4-diphosphate. 1-Hydroxy-2-methyl-2-butenyl 4-diphosphate + H2O + Oxidized flavodoxin <=> 2-C-Methyl-D-erythritol 2,4-cyclodiphosphate + Reduced flavodoxin (R10859, EC 1.17.7.3). Catalysed by (E)-4-hydroxy-3-methylbut-2-enyl-diphosphate synthase: ispG.
  Anthraniloyl-CoA <=> 2-Methylquinolin-4-ol. Anthraniloyl-CoA + 2 Malonyl-CoA <=> 2-Methylquinolin-4-ol + 3 CO2 + 3 CoA (R12049, EC 2.3.1.-). Catalysed by acyl carrier protein: acpP (H8790_01705), acpP (H8790_08150).
  Indoleglycerol phosphate <=> Indole. Indoleglycerol phosphate <=> Indole + D-Glyceraldehyde 3-phosphate (R02340, EC 4.2.1.20). Catalysed by tryptophan synthase beta chain: H8790_12855.
  L-Aspartate <=> 4-Phospho-L-aspartate. ATP + L-Aspartate <=> ADP + 4-Phospho-L-aspartate (R00480, EC 2.7.2.4). Catalysed by aspartate kinase: H8790_07670.
  4-Phospho-L-aspartate <=> L-Aspartate 4-semialdehyde. L-Aspartate 4-semialdehyde + Orthophosphate + NADP+ <=> 4-Phospho-L-aspartate + NADPH + H+ (R02291, EC 1.2.1.11). Catalysed by aspartate-semialdehyde dehydrogenase: asd (H8790_05985).
  L-Aspartate 4-semialdehyde <=> (2S,4S)-4-Hydroxy-2,3,4,5-tetrahydrodipicolinate. L-Aspartate 4-semialdehyde + Pyruvate <=> (2S,4S)-4-Hydroxy-2,3,4,5-tetrahydrodipicolinate + H2O (R10147, EC 4.3.3.7). Catalysed by 4-hydroxy-tetrahydrodipicolinate synthase: H8790_09160.
  ADP-glucose <=> Amylose. ADP-glucose + Amylose <=> ADP + Amylose (R02421, EC 2.4.1.21). Catalysed by starch synthase: glgA (H8790_00960).
  Amylose <=> Starch (R02110, EC 2.4.1.18). Catalysed by 1,4-alpha-glucan branching enzyme: glgB (H8790_00945).
  Indoleglycerol phosphate <=> L-Tryptophan. L-Serine + Indoleglycerol phosphate <=> L-Tryptophan + D-Glyceraldehyde 3-phosphate + H2O (R02722, EC 4.2.1.20). Catalysed by tryptophan synthase beta chain: H8790_12855.
  Phenylpyruvate <=> L-Phenylalanine. L-Phenylalanine + 2-Oxoglutarate <=> Phenylpyruvate + L-Glutamate (R00694, EC 2.6.1.1). Catalysed by aspartate aminotransferase: H8790_08825.
  Acetyl-CoA <=> Malonyl-CoA. ATP + Acetyl-CoA + HCO3- <=> ADP + Orthophosphate + Malonyl-CoA (R00742, EC 6.4.1.2). Catalysed by acetyl-CoA carboxylase, biotin carboxylase subunit: accC (H8790_08160); acetyl-CoA carboxylase biotin carboxyl carrier protein: H8790_08155.
  L-Aspartate <=> Oxaloacetate. L-Aspartate + 2-Oxoglutarate <=> Oxaloacetate + L-Glutamate (R00355, EC 2.6.1.1). Catalysed by aspartate aminotransferase: H8790_08825.
  Pyruvate <=> Phosphoenolpyruvate. ATP + Pyruvate <=> ADP + Phosphoenolpyruvate (R00200, EC 2.7.1.40). Catalysed by pyruvate kinase: pyk (H8790_09080).
  Pyruvate <=> Acetyl-CoA. Pyruvate + CoA + NAD+ <=> Acetyl-CoA + CO2 + NADH + H+ (R00209, EC 1.2.1.104). Catalysed by dihydrolipoyl dehydrogenase: lpdA.
  Pyruvate <=> Acetyl-CoA. 2 Reduced ferredoxin + Acetyl-CoA + CO2 + 2 H+ <=> 2 Oxidized ferredoxin + Pyruvate + CoA (R01196, EC 1.2.7.1). Catalysed by pyruvate ferredoxin oxidoreductase alpha subunit: porA (H8790_09380); 2-oxoisovalerate/pyruvate ferredoxin oxidoreductase gamma subunit: H8790_09390; pyruvate-ferredoxin/flavodoxin oxidoreductase: nifJ (H8790_12860).
  L-Tyrosine <=> 3-(4-Hydroxyphenyl)pyruvate. L-Tyrosine + 2-Oxoglutarate <=> 3-(4-Hydroxyphenyl)pyruvate + L-Glutamate (R00734, EC 2.6.1.1). Catalysed by aspartate aminotransferase: H8790_08825.
  Dimethylallyl diphosphate <=> tRNA containing 6-isopentenyladenosine. Dimethylallyl diphosphate + tRNA adenine <=> Diphosphate + tRNA containing 6-isopentenyladenosine (R01122, EC 2.5.1.75). Catalysed by tRNA dimethylallyltransferase: miaA (H8790_12530).
  (R)-2-Hydroxybutane-1,2,4-tricarboxylate <=> (Z)-But-1-ene-1,2,4-tricarboxylate. (R)-2-Hydroxybutane-1,2,4-tricarboxylate <=> (Z)-But-1-ene-1,2,4-tricarboxylate + H2O (R03444, EC 4.2.1.114). Catalysed by methanogen homoaconitase small subunit: H8790_00740.
  2-Oxoglutarate <=> Succinyl-CoA. 2-Oxoglutarate + CoA + NAD+ <=> Succinyl-CoA + CO2 + NADH + H+ (R08549, EC 1.2.1.105). Catalysed by dihydrolipoyl dehydrogenase: lpdA.
  L-Glutamate <=> 2-Oxoglutarate. 2 L-Glutamate + NADP+ <=> L-Glutamine + 2-Oxoglutarate + NADPH + H+ (R00114, EC 1.4.1.13). Catalysed by glutamate synthase (NADPH) small chain: gltA (H8790_07915).
  L-Glutamate <=> L-Glutamyl 5-phosphate. ATP + L-Glutamate <=> ADP + L-Glutamyl 5-phosphate (R00239, EC 2.7.2.11). Catalysed by glutamate 5-kinase: proB (H8790_05110).
  N-Acetyl-L-glutamate <=> N-Acetyl-L-glutamate 5-phosphate. ATP + N-Acetyl-L-glutamate <=> ADP + N-Acetyl-L-glutamate 5-phosphate (R02649, EC 2.7.2.8). Catalysed by acetylglutamate kinase: argB (H8790_08330).
  3-Phospho-D-glycerate <=> 3-Phosphonooxypyruvate. 3-Phospho-D-glycerate + NAD+ <=> 3-Phosphonooxypyruvate + NADH + H+ (R01513, EC 1.1.1.95). Catalysed by D-3-phosphoglycerate dehydrogenase / 2-oxoglutarate reductase: H8790_04705.
  O-Phospho-L-serine <=> 3-Phosphonooxypyruvate. O-Phospho-L-serine + 2-Oxoglutarate <=> 3-Phosphonooxypyruvate + L-Glutamate (R04173, EC 2.6.1.52). Catalysed by phosphoserine aminotransferase: serC (H8790_07845).
  L-Cystathionine <=> L-Homocysteine. L-Cystathionine + H2O <=> L-Homocysteine + Ammonia + Pyruvate (R01286, EC 4.4.1.13). Catalysed by cysteine-S-conjugate beta-lyase: H8790_04870.
  L-Homocysteine <=> L-Methionine. S-Methyl-L-methionine + L-Homocysteine <=> 2 L-Methionine (R11063, EC 2.1.1.10). Catalysed by homocysteine S-methyltransferase: mmuM (H8790_02870).
  2-Phospho-D-glycerate <=> 3-Phospho-D-glycerate (R01518, EC 5.4.2.12). Catalysed by 2,3-bisphosphoglycerate-independent phosphoglycerate mutase: apgM (H8790_05510).
  Ammonia <=> L-Glutamine. L-Glutamine + H2O <=> L-Glutamate + Ammonia (R00256, EC 3.5.1.2, 6.3.5.5). Catalysed by glutaminase: glsA (H8790_12005); carbamoyl-phosphate synthase large subunit: carB; carbamoyl-phosphate synthase small subunit: carA.
  L-Proline <=> (S)-1-Pyrroline-5-carboxylate. L-Proline + NAD+ <=> (S)-1-Pyrroline-5-carboxylate + NADH + H+ (R01248, EC 1.5.1.2). Catalysed by pyrroline-5-carboxylate reductase: proC (H8790_04730).
  L-Proline <=> (S)-1-Pyrroline-5-carboxylate. L-Proline + NADP+ <=> (S)-1-Pyrroline-5-carboxylate + NADPH + H+ (R01251, EC 1.5.1.2). Catalysed by pyrroline-5-carboxylate reductase: proC.
  ATP + Glycerol <=> ADP + sn-Glycerol 3-phosphate (R00847, EC 2.7.1.30). Catalysed by glycerol kinase: glpK (H8790_04510), glpK (H8790_04515), glpK (H8790_09365).
  N-Acetyl-L-glutamate 5-semialdehyde <=> N-Acetyl-L-glutamate 5-phosphate. N-Acetyl-L-glutamate 5-semialdehyde + Orthophosphate + NADP+ <=> N-Acetyl-L-glutamate 5-phosphate + NADPH + H+ (R03443, EC 1.2.1.38). Catalysed by N-acetyl-gamma-glutamyl-phosphate reductase: argC (H8790_08340).
  sn-Glycerol 3-phosphate <=> Glycerone phosphate. sn-Glycerol 3-phosphate + NAD+ <=> Glycerone phosphate + NADH + H+ (R00842, EC 1.1.1.94). Catalysed by glycerol-3-phosphate dehydrogenase (NAD(P)+): H8790_05805.
  sn-Glycerol 3-phosphate <=> Glycerone phosphate. sn-Glycerol 3-phosphate + NADP+ <=> Glycerone phosphate + NADPH + H+ (R00844, EC 1.1.1.94). Catalysed by glycerol-3-phosphate dehydrogenase (NAD(P)+): H8790_05805.
  D-Fructose 1,6-bisphosphate <=> Glycerone phosphate + D-Glyceraldehyde 3-phosphate (R01068, EC 4.1.2.13). Catalysed by fructose-bisphosphate aldolase, class II: fba (H8790_06175).
  D-Glyceraldehyde 3-phosphate <=> Glycerone phosphate (R01015, EC 5.3.1.1). Catalysed by triosephosphate isomerase (TIM): H8790_11095.
  D-Glyceraldehyde 3-phosphate <=> 3-Phospho-D-glyceroyl phosphate. D-Glyceraldehyde 3-phosphate + Orthophosphate + NAD+ <=> 3-Phospho-D-glyceroyl phosphate + NADH + H+ (R01061, EC 1.2.1.12). Catalysed by glyceraldehyde 3-phosphate dehydrogenase (phosphorylating): gap (H8790_11800), gap (H8790_13770).
  D-Ribose 5-phosphate <=> D-Ribulose 5-phosphate (R01056, EC 5.3.1.6). Catalysed by ribose 5-phosphate isomerase B: rpiB (H8790_13100).
  2-Oxoadipate <=> Glutaryl-CoA. 2-Oxoadipate + CoA + NAD+ <=> Glutaryl-CoA + CO2 + NADH + H+ (R01933, EC 1.2.1.-). Catalysed by dihydrolipoyl dehydrogenase: lpdA.
  Indole <=> L-Tryptophan. L-Serine + Indole <=> L-Tryptophan + H2O (R00674, EC 4.2.1.20). Catalysed by tryptophan synthase beta chain: H8790_12855.
  2,3,4,5-Tetrahydrodipicolinate <=> N-Acetyl-L-2-amino-6-oxopimelate. 2,3,4,5-Tetrahydrodipicolinate + Acetyl-CoA + H2O <=> N-Acetyl-L-2-amino-6-oxopimelate + CoA (R04364, EC 2.3.1.89). Catalysed by tetrahydrodipicolinate N-acetyltransferase: dapD (H8790_11490).
  L-Arginine <=> L-Citrulline. L-Arginine + H2O <=> L-Citrulline + Ammonia (R00552, EC 3.5.3.6). Catalysed by arginine deiminase: arcA (H8790_13725).
  (S)-Malate <=> Fumarate. (S)-Malate <=> Fumarate + H2O (R01082, EC 4.2.1.2). Catalysed by fumarate hydratase, class II: fumC (H8790_00005).
  Starch <=> D-Glucose 1-phosphate. Starch + Orthophosphate <=> Amylose + D-Glucose 1-phosphate (R02111, EC 2.4.1.1). Catalysed by 4-alpha-glucanotransferase: malQ (H8790_00055).
  L-Homoserine <=> O-Succinyl-L-homoserine. Succinyl-CoA + L-Homoserine <=> CoA + O-Succinyl-L-homoserine (R01777, EC 2.3.1.46). Catalysed by homoserine O-succinyltransferase/O-acetyltransferase: metA (H8790_08350).
  IMP <=> Xanthosine 5'-phosphate. IMP + NAD+ + H2O <=> Xanthosine 5'-phosphate + NADH + H+ (R01130, EC 1.1.1.205). Catalysed by IMP dehydrogenase: H8790_02615.
  Xanthosine 5'-phosphate <=> Xanthine. Xanthosine 5'-phosphate + Diphosphate <=> Xanthine + 5-Phospho-alpha-D-ribose 1-diphosphate (R02142, EC 2.4.2.8). Catalysed by hypoxanthine phosphoribosyltransferase: hpt (H8790_13685).
  Xanthosine <=> Xanthine. Xanthosine + Orthophosphate <=> Xanthine + alpha-D-Ribose 1-phosphate (R02297, EC 2.4.2.1). Catalysed by purine-nucleoside phosphorylase: deoD (H8790_08765), deoD (H8790_09900).
  L-Asparagine <=> L-Aspartate. ATP + L-Aspartate + L-Glutamine + H2O <=> AMP + Diphosphate + L-Asparagine + L-Glutamate (R00578, EC 6.3.5.4). Catalysed by asparagine synthase (glutamine-hydrolysing): asnB (H8790_13260).
  (S)-3-Hydroxybutanoyl-CoA <=> Crotonoyl-CoA. (S)-3-Hydroxybutanoyl-CoA <=> Crotonoyl-CoA + H2O (R03026, EC 4.2.1.150). Catalysed by short-chain-enoyl-CoA hydratase: H8790_06970.
  Homoisocitrate <=> (Z)-But-1-ene-1,2,4-tricarboxylate. Homoisocitrate <=> (Z)-But-1-ene-1,2,4-tricarboxylate + H2O (R04371, EC 4.2.1.114). Catalysed by methanogen homoaconitase small subunit: H8790_00740.
  Enzyme N6-(dihydrolipoyl)lysine + NAD+ <=> Enzyme N6-(lipoyl)lysine + NADH + H+ (R07618, EC 1.8.1.4). Catalysed by dihydrolipoyl dehydrogenase: lpdA.

Other genes on the map
  plsX (H8790_01700): phosphate acyltransferase [K03621; EC 2.3.1.274]

Modules complete in this genome
  Valine/isoleucine biosynthesis, pyruvate => valine / 2-oxobutanoate => isoleucine (M00019)
  Cysteine biosynthesis, serine => cysteine (M00021)
  Leucine biosynthesis, 2-oxoisovalerate => 2-oxoisocaproate (M00432)
